Butanoate metabolism - Halomonas sp. SF2003
KEGG pathway haf00650
Organism: Halomonas sp. SF2003 (Prokaryotes > Bacteria > other Gammaproteobacteria > Halomonas)
Genes are placed on KEGG's reference pathway by orthology. The organism may not use every step.
Class: Metabolism > Carbohydrate metabolism

GABA (gamma-Aminobutyrate) shunt (module M00027, partly present)
(1) L-Glutamate => 4-Aminobutanoate. Reaction R00261. No gene is listed for this step.
(2) 4-Aminobutanoate <=> Succinate semialdehyde. 4-Aminobutanoate + 2-Oxoglutarate <=> Succinate semialdehyde + L-Glutamate (R01648, EC 2.6.1.19). Catalysed by 4-aminobutyrate aminotransferase / (S)-3-amino-2-methylpropionate transaminase / 5-aminovalerate transaminase: gabT (C8233_01635).
(3) Succinate semialdehyde => Succinate. Succinate semialdehyde + NAD+ + H2O <=> Succinate + NADH + H+ (R00713, EC 1.2.1.16). Catalysed by succinate-semialdehyde dehydrogenase / glutarate-semialdehyde dehydrogenase: C8233_00265, C8233_01075, C8233_01640, C8233_07085. Alternatively: Succinate semialdehyde + NADP+ + H2O <=> Succinate + NADPH + H+ (R00714, EC 1.2.1.16, 1.2.1.79). Catalysed by succinate-semialdehyde dehydrogenase / glutarate-semialdehyde dehydrogenase: C8233_00265, C8233_01075, C8233_01640, C8233_07085.

Ketone body biosynthesis, acetyl-CoA => acetoacetate/3-hydroxybutyrate/acetone (module M00088, partly present)
(1) Acetyl-CoA <=> Acetoacetyl-CoA. 2 Acetyl-CoA <=> CoA + Acetoacetyl-CoA (R00238, EC 2.3.1.9). Catalysed by acetyl-CoA C-acetyltransferase: C8233_08335, C8233_10360.
(2) Acetoacetyl-CoA + Acetyl-CoA => (S)-3-Hydroxy-3-methylglutaryl-CoA. Reaction R01978. No gene is listed for this step.
(3) (S)-3-Hydroxy-3-methylglutaryl-CoA => Acetoacetate + Acetyl-CoA. (S)-3-Hydroxy-3-methylglutaryl-CoA <=> Acetyl-CoA + Acetoacetate (R01360, EC 4.1.3.4). Catalysed by hydroxymethylglutaryl-CoA lyase: C8233_16035.
(4) Acetoacetate <=> (R)-3-Hydroxybutanoate. (R)-3-Hydroxybutanoate + NAD+ <=> Acetoacetate + NADH + H+ (R01361, EC 1.1.1.30). Catalysed by 3-hydroxybutyrate dehydrogenase: C8233_01125.
(5) From the product of step 3: Acetoacetate => Acetone. Reaction R01366. No gene is listed for this step.

Further reactions
- Acetoacetate <=> Acetoacetyl-CoA. Succinyl-CoA + Acetoacetate <=> Succinate + Acetoacetyl-CoA (R00410, EC 2.8.3.5). Catalysed by 3-oxoacid CoA-transferase subunit A: C8233_05175; 3-oxoacid CoA-transferase subunit B: C8233_05180.
- Succinate <=> Fumarate. Quinone + Succinate <=> Hydroquinone + Fumarate (R02164, EC 1.3.5.1). Catalysed by succinate dehydrogenase flavoprotein subunit: C8233_08555; succinate dehydrogenase iron-sulfur subunit: sdhB (C8233_08550); succinate dehydrogenase cytochrome b subunit: sdhC (C8233_08565); succinate dehydrogenase membrane anchor subunit: sdhD (C8233_08560).
- Pyruvate => (S)-2-Acetolactate. (S)-2-Acetolactate + CO2 <=> 2 Pyruvate (R00226, EC 2.2.1.6). Catalysed by acetolactate synthase I/II/III large subunit: C8233_01435, C8233_01515, C8233_12360; acetolactate synthase I/III small subunit: C8233_12365.
- (R)-Acetoin <=> (R,R)-Butane-2,3-diol. (R,R)-Butane-2,3-diol + NAD+ <=> (R)-Acetoin + NADH + H+ (R02946, EC 1.1.1.4). Catalysed by meso-butanediol dehydrogenase / (S,S)-butanediol dehydrogenase / diacetyl reductase: C8233_04870.
- Diacetyl => (R)-Acetoin. (R)-Acetoin + NAD+ <=> Diacetyl + NADH + H+ (R02855, EC 1.1.1.303). Catalysed by meso-butanediol dehydrogenase / (S,S)-butanediol dehydrogenase / diacetyl reductase: C8233_04870.
- Diacetyl => (S)-Acetoin. Diacetyl + NADH + H+ <=> (S)-Acetoin + NAD+ (R09078, EC 1.1.1.304). Catalysed by meso-butanediol dehydrogenase / (S,S)-butanediol dehydrogenase / diacetyl reductase: C8233_04870.
- (S)-Acetoin <=> (S,S)-Butane-2,3-diol. (S,S)-Butane-2,3-diol + NAD+ <=> (S)-Acetoin + NADH + H+ (R03707, EC 1.1.1.76). Catalysed by meso-butanediol dehydrogenase / (S,S)-butanediol dehydrogenase / diacetyl reductase: C8233_04870.
- Crotonoyl-CoA => Butanoyl-CoA. Butanoyl-CoA + NAD+ <=> Crotonoyl-CoA + NADH + H+ (R01171, EC 1.3.1.44). Catalysed by enoyl-[acyl-carrier protein] reductase / trans-2-enoyl-CoA reductase (NAD+): C8233_14245.
- Crotonoyl-CoA <=> (S)-3-Hydroxybutanoyl-CoA. (S)-3-Hydroxybutanoyl-CoA <=> Crotonoyl-CoA + H2O (R03026, EC 4.2.1.17). Catalysed by 3-hydroxyacyl-CoA dehydrogenase / enoyl-CoA hydratase / 3-hydroxybutyryl-CoA epimerase / enoyl-CoA isomerase: C8233_08125.
- (S)-3-Hydroxybutanoyl-CoA <=> Acetoacetyl-CoA. (S)-3-Hydroxybutanoyl-CoA + NAD+ <=> Acetoacetyl-CoA + NADH + H+ (R01975, EC 1.1.1.35). Catalysed by 3-hydroxyacyl-CoA dehydrogenase / enoyl-CoA hydratase / 3-hydroxybutyryl-CoA epimerase / enoyl-CoA isomerase: C8233_08125.
- (S)-3-Hydroxybutanoyl-CoA <=> (R)-3-Hydroxybutanoyl-CoA (R03276, EC 5.1.2.3). Catalysed by 3-hydroxyacyl-CoA dehydrogenase / enoyl-CoA hydratase / 3-hydroxybutyryl-CoA epimerase / enoyl-CoA isomerase: C8233_08125.
- (R)-3-Hydroxybutanoyl-CoA <=> Acetoacetyl-CoA. (R)-3-Hydroxybutanoyl-CoA + NADP+ <=> Acetoacetyl-CoA + NADPH + H+ (R01977, EC 1.1.1.36). Catalysed by acetoacetyl-CoA reductase: C8233_12530.
- (R)-3-Hydroxybutanoyl-CoA <=> Poly-beta-hydroxybutyrate. n (R)-3-Hydroxybutanoyl-CoA <=> Poly-beta-hydroxybutyrate + n CoA (R04254, EC 2.3.1.304). Catalysed by poly[(R)-3-hydroxyalkanoate] polymerase subunit PhaC: C8233_00780, C8233_06040.
- Glutaconyl-1-CoA => Crotonoyl-CoA. Glutaconyl-1-CoA <=> Crotonoyl-CoA + CO2 (R03028, EC 1.3.8.6, 7.2.4.5). Catalysed by carboxybiotin decarboxylase: C8233_13300.
- Succinyl-CoA <=> Succinate. Succinyl-CoA + Acetate <=> Acetyl-CoA + Succinate (R10343, EC 2.8.3.18). Catalysed by succinyl-CoA:acetate CoA-transferase: C8233_17040.
- meso-2,3-Butanediol <=> (R)-Acetoin. meso-2,3-Butanediol + NAD+ <=> (R)-Acetoin + NADH + H+ (R10505, EC 1.1.1.-). Catalysed by meso-butanediol dehydrogenase / (S,S)-butanediol dehydrogenase / diacetyl reductase: C8233_04870.
